One subsystem of AGORA2 Staphylococcus aureus M1374, a genome-scale metabolic model of Staphylococcus aureus M1374, version 2.01: 160 reactions and 22 genes (part 2 of 2).

82. isotetradecanoyl-CDPdiacylglycerolsn-glycerol-3-phosphate 3-phosphatidyltransferase, EC 2.7.8.5
   CDP-1,2-diisotetradecanoylglycerol (12-methyl-tridecanoyl, iso-C14) + Glycerol 3-phosphate => CMP + H+ + Phosphatidylglycerophosphate (12-methyltridecanoyl, iso-C14)  (cytosol)
   Genes: WWO_RS09965
   MetaNetX MNXR28718

83. isopentadecanoyl-glycerol-3-phosphate O-acyltransferase, EC 2.3.1.15
   Glycerol 3-phosphate + H+ + fa3coa,Iso-C15:0 CoA Isopentadecanoyl-CoA => 1-isopentadecanoyl-sn-glycerol 3-phosphate (13-methyl-tetradecanoyl, iso-C15) + CoA  (cytosol)
   Genes: WWO_RS09690 and WWO_RS10315
   MetaNetX MNXR28665

84. isopentadecanoyl-1-acylglycerol-3-phosphate O-acyltransferase, EC 2.3.1.51
   1-isopentadecanoyl-sn-glycerol 3-phosphate (13-methyl-tetradecanoyl, iso-C15) + fa3coa,Iso-C15:0 CoA Isopentadecanoyl-CoA => CoA + H+ + 1,2-diisopentadecanoyl-sn-glycerol 3-phosphate (13-methyl-tetradecanoyl, iso-C15)  (cytosol)
   Genes: WWO_RS12125
   MetaNetX MNXR28674

85. isopentadecanoyl-phosphatidate cytidylyltransferase, EC 2.7.7.41
   CTP + H+ + 1,2-diisopentadecanoyl-sn-glycerol 3-phosphate (13-methyl-tetradecanoyl, iso-C15) => CDP-1,2-diisopentadecanoylglycerol (13-methyl-tetradecanoyl, iso-C15) + Diphosphate  (cytosol)
   Genes: WWO_RS09855
   MetaNetX MNXR80504

86. isopentadecanoyl-CDPdiacylglycerolsn-glycerol-3-phosphate 3-phosphatidyltransferase, EC 2.7.8.5
   CDP-1,2-diisopentadecanoylglycerol (13-methyl-tetradecanoyl, iso-C15) + Glycerol 3-phosphate => CMP + H+ + Phosphatidylglycerophosphate (13-methyltetradecanoyl, iso-C15)  (cytosol)
   Genes: WWO_RS09965
   MetaNetX MNXR28719

87. isohexadecanoyl-glycerol-3-phosphate O-acyltransferase, EC 2.3.1.15
   Glycerol 3-phosphate + H+ + fa6coa,Iso-C16:0 CoA Isohexadecanoyl-CoA => 1-isohexadecanoyl-sn-glycerol 3-phosphate (14-methyl-pentadecanoyl, iso-C16) + CoA  (cytosol)
   Genes: WWO_RS09690 and WWO_RS10315
   MetaNetX MNXR28667

88. isohexadecanoyl-1-acylglycerol-3-phosphate O-acyltransferase, EC 2.3.1.51
   1-isohexadecanoyl-sn-glycerol 3-phosphate (14-methyl-pentadecanoyl, iso-C16) + fa6coa,Iso-C16:0 CoA Isohexadecanoyl-CoA => CoA + H+ + 1,2-diisohexadecanoyl-sn-glycerol 3-phosphate (14-methyl-pentadecanoyl, iso-C16)  (cytosol)
   Genes: WWO_RS12125
   MetaNetX MNXR28676

89. isohexadecanoyl-phosphatidate cytidylyltransferase, EC 2.7.7.41
   CTP + H+ + 1,2-diisohexadecanoyl-sn-glycerol 3-phosphate (14-methyl-pentadecanoyl, iso-C16) => CDP-1,2-diisohexadecanoylglycerol (14-methyl-pentadecanoyl, iso-C16) + Diphosphate  (cytosol)
   Genes: WWO_RS09855
   MetaNetX MNXR80506

90. isohexadecanoyl-CDPdiacylglycerolsn-glycerol-3-phosphate 3-phosphatidyltransferase, EC 2.7.8.5
   CDP-1,2-diisohexadecanoylglycerol (14-methyl-pentadecanoyl, iso-C16) + Glycerol 3-phosphate => CMP + H+ + Phosphatidylglycerophosphate (14-methylpentadecanoyl, iso-C16)  (cytosol)
   Genes: WWO_RS09965
   MetaNetX MNXR28721

91. isoheptadecanoyl-glycerol-3-phosphate O-acyltransferase, EC 2.3.1.15
   Glycerol 3-phosphate + fa11coa, Iso-C17:0 CoA Isoheptadecanoyl-CoA => 1-isoheptadecanoyl-sn-glycerol 3-phosphate (15-methyl-hexadecanoyl, iso-C17) + CoA  (cytosol)
   Genes: WWO_RS09690 and WWO_RS10315
   MetaNetX MNXR28662

92. isoheptadecanoyl-1-acylglycerol-3-phosphate O-acyltransferase, EC 2.3.1.51
   1-isoheptadecanoyl-sn-glycerol 3-phosphate (15-methyl-hexadecanoyl, iso-C17) + fa11coa, Iso-C17:0 CoA Isoheptadecanoyl-CoA => CoA + 1,2-diisoheptadecanoyl-sn-glycerol 3-phosphate (15-methyl-hexadecanoyl, iso-C17)  (cytosol)
   Genes: WWO_RS12125
   MetaNetX MNXR28672

93. isoheptadecanoyl-phosphatidate cytidylyltransferase, EC 2.7.7.41
   CTP + H+ + 1,2-diisoheptadecanoyl-sn-glycerol 3-phosphate (15-methyl-hexadecanoyl, iso-C17) => CDP-1,2-diisoheptadecanoylglycerol (15-methyl-hexadecanoyl, iso-C17) + Diphosphate  (cytosol)
   Genes: WWO_RS09855
   MetaNetX MNXR80501

94. isoheptadecanoyl-CDPdiacylglycerolsn-glycerol-3-phosphate 3-phosphatidyltransferase, EC 2.7.8.5
   CDP-1,2-diisoheptadecanoylglycerol (15-methyl-hexadecanoyl, iso-C17) + Glycerol 3-phosphate => CMP + H+ + Phosphatidylglycerophosphate (15-methyl-hexadecanoyl, iso-C17)  (cytosol)
   Genes: WWO_RS09965
   MetaNetX MNXR28716

95. isoheptadecanoyl-Phosphatidylglycerophosphate phosphohydrolase, EC 3.1.3.27
   H2O + Phosphatidylglycerophosphate (15-methyl-hexadecanoyl, iso-C17) => Phosphatidylglycerol (15-methyl-hexadecanoyl, iso-C17) + phosphate  (cytosol)
   MetaNetX MNXR28722

96. isoheptadecanoyl-CDPdiacylglycerol-serine O-phosphatidyltransferase, EC 2.7.8.8
   CDP-1,2-diisoheptadecanoylglycerol (15-methyl-hexadecanoyl, iso-C17) + L-serine => CMP + H+ + Phosphatidylserine (15-methyl-hexadecanoyl, iso-C17)  (cytosol)
   MetaNetX MNXR28683

97. isoheptadecanoyl-phosphatidylserine decarboxylase, EC 4.1.1.65
   H+ + Phosphatidylserine (15-methyl-hexadecanoyl, iso-C17) => CO2 + Phosphatidylethanolamine (15-methyl-hexadecanoyl, iso-C17)  (cytosol)
   MetaNetX MNXR28689

98. isoheptadecanoyl-phosphatidic acid phosphatase, EC 3.1.3.4
   H2O + 1,2-diisoheptadecanoyl-sn-glycerol 3-phosphate (15-methyl-hexadecanoyl, iso-C17) => 1,2-Diisoheptadecanoyl-sn-glycerol + phosphate  (cytosol)
   MetaNetX MNXR28695

99. isoheptadecanoyl-Diacylglycerol kinase, EC 2.7.1.107
   1,2-Diisoheptadecanoyl-sn-glycerol + ATP => ADP + H+ + 1,2-diisoheptadecanoyl-sn-glycerol 3-phosphate (15-methyl-hexadecanoyl, iso-C17)  (cytosol)
   Genes: WWO_RS11360
   MetaNetX MNXR28710

100. glycerol-3-phosphate cytidylyltransferase, EC 2.7.7.39
   CTP + Glycerol 3-phosphate + H+ => CDPglycerol + Diphosphate  (cytosol)
   Genes: WWO_RS07015
   MetaNetX MNXR99874

101. Glycerol-3-Phosphate Dehydrogenase (NAD), EC 1.1.1.94
   Glycerol 3-phosphate + NAD+ <=> Dihydroxyacetone phosphate + H+ + NADH  (cytosol)
   Genes: WWO_RS10895
   MetaNetX MNXR2438

102. Alkaline Phosphatase, EC 3.1.3.1
   Dihydroxyacetone phosphate + H2O => glycerone + phosphate  (cytosol)
   Genes: WWO_RS16905
   MetaNetX MNXR662

103. glycerol-3-phosphate dehydrogenase (NADP), EC 1.1.1.94
   Glycerol 3-phosphate + NADP+ => Dihydroxyacetone phosphate + H+ + NADPH  (cytosol)
   Genes: WWO_RS10895
   Rhea 11099; KEGG R00844; MetaNetX MNXR99877

104. glycerol-3-phosphate dehydrogenase (ubiquinone-8), EC 1.1.99.5
   Glycerol 3-phosphate + Ubiquinone-8 => Dihydroxyacetone phosphate + Ubiquinol-8  (cytosol)
   Genes: WWO_RS10050
   MetaNetX MNXR69074

105. glycerol-3-phosphate dehydrogenase (menaquinone-8), EC 1.1.99.5
   Glycerol 3-phosphate + Menaquinone 8 => Dihydroxyacetone phosphate + Menaquinol 8  (cytosol)
   Genes: WWO_RS10050
   MetaNetX MNXR26706

106. glycerol-3-phosphate dehydrogenase (demethylmenaquinone-8), EC 1.1.99.5
   2-Demethylmenaquinone 8 + Glycerol 3-phosphate => 2-Demethylmenaquinol 8 + Dihydroxyacetone phosphate  (cytosol)
   Genes: WWO_RS10050
   MetaNetX MNXR69075

107. glycerol 3 phosphate dehydrogenase FAD irreversible
   FAD + Glycerol 3-phosphate => Dihydroxyacetone phosphate + FADH2  (cytosol)
   Genes: WWO_RS10050

108. Phosphatidylserine syntase (n-C18:0), EC 2.7.8.8
   CDP-1,2-dioctadecanoylglycerol + L-serine => CMP + H+ + phosphatidylserine (dioctadecanoyl, n-C18:0)  (cytosol)
   MetaNetX MNXR69817

109. Phosphatidylserine decarboxylase (n-C18:0), EC 4.1.1.65
   H+ + phosphatidylserine (dioctadecanoyl, n-C18:0) => CO2 + phosphatidylethanolamine (dioctadecanoyl, n-C18:0)  (cytosol)
   MetaNetX MNXR69806

110. anteisopentadecanoyl-UDP-glucosyltransferase (monoglucosyl)
   1,2-Dianteisopentadecanoyl-sn-glycerol + UDPglucose <=> H+ + Monoglucosyl-1,2 dianteisopentadecanoylglycerol + UDP  (cytosol)
   Genes: WWO_RS08640
   MetaNetX MNXR80532

111. anteisopentadecanoyl-UDP-glucosyltransferase (diglucosyl)
   Monoglucosyl-1,2 dianteisopentadecanoylglycerol + UDPglucose <=> Diglucosyl-1,2 dianteisopentadecanoylglycerol + H+ + UDP  (cytosol)
   Genes: WWO_RS08640
   MetaNetX MNXR80523

112. 6-carboxyhexanoate-CoA ligase, EC 6.2.1.14
   ATP + CoA + Pimelate => AMP + Pimeloyl-CoA + Diphosphate  (cytosol)
   MetaNetX MNXR1141

113. diacylglycerol kinase (n-C12:0), EC 2.7.1.107
   1,2-Diacyl-sn-glycerol (didodecanoyl, n-C12:0) + ATP => ADP + H+ + 1,2-didodecanoyl-sn-glycerol 3-phosphate  (cytosol)
   Genes: WWO_RS11360
   MetaNetX MNXR94179

114. diacylglycerol kinase (n-C14:0), EC 2.7.1.107
   1,2-Diacyl-sn-glycerol (ditetradecanoyl, n-C14:0) + ATP => ADP + H+ + 1,2-ditetradecanoyl-sn-glycerol 3-phosphate  (cytosol)
   Genes: WWO_RS11360
   MetaNetX MNXR94180

115. diacylglycerol kinase (n-C14:1), EC 2.7.1.107
   1,2-Diacyl-sn-glycerol (ditetradec-7-enoyl, n-C14:1) + ATP => ADP + H+ + 1,2-ditetradec-7-enoyl-sn-glycerol 3-phosphate  (cytosol)
   Genes: WWO_RS11360
   MetaNetX MNXR94181

116. diacylglycerol kinase (n-C16:0), EC 2.7.1.107
   1,2-Diacyl-sn-glycerol (dihexadecanoyl, n-C16:0) + ATP => ADP + H+ + 1,2-dihexadecanoyl-sn-glycerol 3-phosphate  (cytosol)
   Genes: WWO_RS11360
   MetaNetX MNXR82117

117. diacylglycerol kinase (n-C16:1), EC 2.7.1.107
   1,2-Diacyl-sn-glycerol (dihexadec-9-enoyl, n-C16:1) + ATP => ADP + H+ + 1,2-dihexadec-9-enoyl-sn-glycerol 3-phosphate  (cytosol)
   Genes: WWO_RS11360
   MetaNetX MNXR94182

118. diacylglycerol kinase (n-C18:1), EC 2.7.1.107
   1,2-Diacyl-sn-glycerol (dioctadec-11-enoyl, n-C18:1) + ATP => ADP + H+ + 1,2-dioctadec-11-enoyl-sn-glycerol 3-phosphate  (cytosol)
   Genes: WWO_RS11360
   MetaNetX MNXR94184

119. Glycerophosphodiester Phosphodiesterase (Glycerophosphocholine), EC 3.1.4.2, 3.1.4.46
   sn-Glycero-3-phosphocholine + H2O => Choline + Glycerol 3-phosphate + H+  (cytosol)
   Genes: (WWO_RS09145 or WWO_RS17505) or (WWO_RS12095 or WWO_RS08360 or WWO_RS04915)
   Rhea 16064; KEGG R01030; MetaNetX MNXR100410

120. anteisopentadecanoyl-Diacylglycerol kinase, EC 2.7.1.107
   1,2-Dianteisopentadecanoyl-sn-glycerol + ATP => ADP + H+ + 1,2-dianteisopentadecanoyl-sn-glycerol 3-phosphate (12-methyl-tetradecanoyl, anteiso-C15)  (cytosol)
   Genes: WWO_RS11360
   MetaNetX MNXR28714

121. isohexadecanoyl-Diacylglycerol kinase, EC 2.7.1.107
   1,2-Diisohexadecanoyl-sn-glycerol + ATP => ADP + H+ + 1,2-diisohexadecanoyl-sn-glycerol 3-phosphate (14-methyl-pentadecanoyl, iso-C16)  (cytosol)
   Genes: WWO_RS11360
   MetaNetX MNXR28715

122. isopentadecanoyl-Diacylglycerol kinase, EC 2.7.1.107
   1,2-Diisopentadecanoyl-sn-glycerol + ATP => ADP + H+ + 1,2-diisopentadecanoyl-sn-glycerol 3-phosphate (13-methyl-tetradecanoyl, iso-C15)  (cytosol)
   Genes: WWO_RS11360
   MetaNetX MNXR28713

123. isotetradecanoyl-Diacylglycerol kinase, EC 2.7.1.107
   1,2-Diisotetradecanoyl-sn-glycerol + ATP => ADP + H+ + 1,2-diisotetradecanoyl-sn-glycerol 3-phosphate (12-methyl-tridecanoyl, iso-C14)  (cytosol)
   Genes: WWO_RS11360
   MetaNetX MNXR28712

124. Lysophospholipase L1 (2-acylglycerophosphoethanolamine, n-C12:0), EC 3.1.1.5
   1-Acyl-sn-glycero-3-phosphoethanolamine (n-C12:0) + H2O => laurate + sn-Glycero-3-phosphoethanolamine + H+  (cytosol)
   Genes: WWO_RS12305 or WWO_RS10055
   MetaNetX MNXR94194

125. Glycerophosphodiester phosphodiesterase (Glycerophosphoethanolamine), EC 3.1.4.46
   sn-Glycero-3-phosphoethanolamine + H2O => Ethanolamine + Glycerol 3-phosphate + H+  (cytosol)
   Genes: (WWO_RS09145 or WWO_RS17505) or (WWO_RS04915 or WWO_RS12095 or WWO_RS08360)
   MetaNetX MNXR2803

126. Lysophospholipase L1 (2-acylglycerophosphoethanolamine, n-C14:0), EC 3.1.1.5
   1-Acyl-sn-glycero-3-phosphoethanolamine (n-C14:0) + H2O => sn-Glycero-3-phosphoethanolamine + H+ + tetradecanoate (n-C14:0)  (cytosol)
   Genes: WWO_RS12305 or WWO_RS10055
   MetaNetX MNXR3277

127. Lysophospholipase L1 (2-acylglycerophosphoethanolamine, n-C14:1), EC 3.1.1.5
   1-Acyl-sn-glycero-3-phosphoethanolamine (n-C14:1) + H2O => sn-Glycero-3-phosphoethanolamine + H+ + tetradecenoate (n-C14:1)  (cytosol)
   Genes: WWO_RS10055 or WWO_RS12305
   MetaNetX MNXR94195

128. Lysophospholipase L1 (2-acylglycerophosphoethanolamine, n-C16:0), EC 3.1.1.5
   1-Acyl-sn-glycero-3-phosphoethanolamine (n-C16:0) + H2O => sn-Glycero-3-phosphoethanolamine + H+ + Hexadecanoate (n-C16:0)  (cytosol)
   Genes: WWO_RS10055 or WWO_RS12305
   MetaNetX MNXR3279

129. Lysophospholipase L1 (2-acylglycerophosphoethanolamine, n-C16:1), EC 3.1.1.5
   1-Acyl-sn-glycero-3-phosphoethanolamine (n-C16:1) + H2O => sn-Glycero-3-phosphoethanolamine + H+ + Hexadecenoate (n-C16:1)  (cytosol)
   Genes: WWO_RS10055 or WWO_RS12305
   MetaNetX MNXR94196

130. Lysophospholipase L1 (2-acylglycerophosphoethanolamine, n-C18:0), EC 3.1.1.5
   1-Acyl-sn-glycero-3-phosphoethanolamine (n-C18:0) + H2O => sn-Glycero-3-phosphoethanolamine + H+ + octadecanoate (n-C18:0)  (cytosol)
   Genes: WWO_RS12305 or WWO_RS10055
   MetaNetX MNXR80382

131. Lysophospholipase L1 (2-acylglycerophosphoethanolamine, n-C18:1), EC 3.1.1.5
   1-Acyl-sn-glycero-3-phosphoethanolamine (n-C18:1) + H2O => sn-Glycero-3-phosphoethanolamine + H+ + octadecenoate (n-C18:1)  (cytosol)
   Genes: WWO_RS12305 or WWO_RS10055
   MetaNetX MNXR80383

132. Lysophospholipase L1 (2-acylglycerophosphoglycerol, n-C12:0), EC 3.1.1.5
   1-Acyl-sn-glycero-3-phosphoglycerol (n-C12:0) + H2O => laurate + Glycerophosphoglycerol + H+  (cytosol)
   Genes: WWO_RS10055 or WWO_RS12305
   MetaNetX MNXR94197

133. Glycerophosphodiester phosphodiesterase (Glycerophosphoglycerol), EC 3.1.4.46
   Glycerophosphoglycerol + H2O => Glycerol 3-phosphate + Glycerol + H+  (cytosol)
   Genes: (WWO_RS09145 or WWO_RS17505) or (WWO_RS12095 or WWO_RS08360 or WWO_RS04915)
   MetaNetX MNXR69183

134. Lysophospholipase L1 (2-acylglycerophosphoglycerol, n-C14:0), EC 3.1.1.5
   1-Acyl-sn-glycero-3-phosphoglycerol (n-C14:0) + H2O => Glycerophosphoglycerol + H+ + tetradecanoate (n-C14:0)  (cytosol)
   Genes: WWO_RS10055 or WWO_RS12305
   MetaNetX MNXR94198

135. Lysophospholipase L1 (2-acylglycerophosphoglycerol, n-C14:1), EC 3.1.1.5
   1-Acyl-sn-glycero-3-phosphoglycerol (n-C14:1) + H2O => Glycerophosphoglycerol + H+ + tetradecenoate (n-C14:1)  (cytosol)
   Genes: WWO_RS10055 or WWO_RS12305
   MetaNetX MNXR94199

136. Lysophospholipase L1 (2-acylglycerophosphoglycerol, n-C16:0), EC 3.1.1.5
   1-Acyl-sn-glycero-3-phosphoglycerol (n-C16:0) + H2O => Glycerophosphoglycerol + H+ + Hexadecanoate (n-C16:0)  (cytosol)
   Genes: WWO_RS12305 or WWO_RS10055
   MetaNetX MNXR94200

137. Lysophospholipase L1 (2-acylglycerophosphoglycerol, n-C16:1), EC 3.1.1.5
   1-Acyl-sn-glycero-3-phosphoglycerol (n-C16:1) + H2O => Glycerophosphoglycerol + H+ + Hexadecenoate (n-C16:1)  (cytosol)
   Genes: WWO_RS10055 or WWO_RS12305
   MetaNetX MNXR94201

138. Lysophospholipase L1 (2-acylglycerophosphoglycerol, n-C18:0), EC 3.1.1.5
   1-Acyl-sn-glycero-3-phosphoglycerol (n-C18:0) + H2O => Glycerophosphoglycerol + H+ + octadecanoate (n-C18:0)  (cytosol)
   Genes: WWO_RS12305 or WWO_RS10055
   MetaNetX MNXR94202

139. Lysophospholipase L1 (2-acylglycerophosphoglycerol, n-C18:1), EC 3.1.1.5
   1-Acyl-sn-glycero-3-phosphoglycerol (n-C18:1) + H2O => Glycerophosphoglycerol + H+ + octadecenoate (n-C18:1)  (cytosol)
   Genes: WWO_RS10055 or WWO_RS12305
   MetaNetX MNXR69346

140. Lysophospholipase L2 (2-acylglycerophosphotidate, n-C12:0), EC 3.1.1.5
   2-dodecanoyl-sn-glycerol 3-phosphate + H2O => laurate + Glycerol 3-phosphate + 2 H+  (cytosol)
   Genes: WWO_RS12305 or WWO_RS10055
   MetaNetX MNXR69347

141. Lysophospholipase L2 (2-acylglycerophosphotidate, n-C14:0), EC 3.1.1.5
   2-tetradecanoyl-sn-glycerol 3-phosphate + H2O => Glycerol 3-phosphate + 2 H+ + tetradecanoate (n-C14:0)  (cytosol)
   Genes: WWO_RS12305 or WWO_RS10055
   MetaNetX MNXR69348

142. Lysophospholipase L2 (2-acylglycerophosphotidate, n-C14:1), EC 3.1.1.5
   2-tetradec-7-enoyl-sn-glycerol 3-phosphate + H2O => Glycerol 3-phosphate + 2 H+ + tetradecenoate (n-C14:1)  (cytosol)
   Genes: WWO_RS12305 or WWO_RS10055
   MetaNetX MNXR69349

143. Lysophospholipase L2 (2-acylglycerophosphotidate, n-C16:0), EC 3.1.1.5
   2-hexadecanoyl-sn-glycerol 3-phosphate + H2O => Glycerol 3-phosphate + 2 H+ + Hexadecanoate (n-C16:0)  (cytosol)
   Genes: WWO_RS12305 or WWO_RS10055
   MetaNetX MNXR83224

144. Lysophospholipase L2 (2-acylglycerophosphotidate, n-C16:1), EC 3.1.1.5
   2-hexadec-9-enoyl-sn-glycerol 3-phosphate + H2O => Glycerol 3-phosphate + 2 H+ + Hexadecenoate (n-C16:1)  (cytosol)
   Genes: WWO_RS10055 or WWO_RS12305
   MetaNetX MNXR80385

145. Lysophospholipase L2 (2-acylglycerophosphotidate, n-C18:0), EC 3.1.1.5
   2-octadecanoyl-sn-glycerol 3-phosphate + H2O => Glycerol 3-phosphate + 2 H+ + octadecanoate (n-C18:0)  (cytosol)
   Genes: WWO_RS10055 or WWO_RS12305
   MetaNetX MNXR83225

146. Lysophospholipase L2 (2-acylglycerophosphotidate, n-C18:1), EC 3.1.1.5
   2-octadec-11-enoyl-sn-glycerol 3-phosphate + H2O => Glycerol 3-phosphate + 2 H+ + octadecenoate (n-C18:1)  (cytosol)
   Genes: WWO_RS10055 or WWO_RS12305
   MetaNetX MNXR69352

147. Lysophospholipase L2 (2-acylglycerophosphoethanolamine, n-C12:0), EC 3.1.1.5
   2-Acyl-sn-glycero-3-phosphoethanolamine (n-C12:0) + H2O => laurate + sn-Glycero-3-phosphoethanolamine + H+  (cytosol)
   Genes: WWO_RS12305 or WWO_RS10055
   MetaNetX MNXR94217

148. Lysophospholipase L2 (2-acylglycerophosphoethanolamine, n-C14:0), EC 3.1.1.5
   2-Acyl-sn-glycero-3-phosphoethanolamine (n-C14:0) + H2O => sn-Glycero-3-phosphoethanolamine + H+ + tetradecanoate (n-C14:0)  (cytosol)
   Genes: WWO_RS10055 or WWO_RS12305
   MetaNetX MNXR3312

149. Lysophospholipase L2 (2-acylglycerophosphoethanolamine, n-C14:1), EC 3.1.1.5
   2-Acyl-sn-glycero-3-phosphoethanolamine (n-C14:1) + H2O => sn-Glycero-3-phosphoethanolamine + H+ + tetradecenoate (n-C14:1)  (cytosol)
   Genes: WWO_RS10055 or WWO_RS12305
   MetaNetX MNXR94218

150. Lysophospholipase L2 (2-acylglycerophosphoethanolamine, n-C16:0), EC 3.1.1.5
   2-Acyl-sn-glycero-3-phosphoethanolamine (n-C16:0) + H2O => sn-Glycero-3-phosphoethanolamine + H+ + Hexadecanoate (n-C16:0)  (cytosol)
   Genes: WWO_RS10055 or WWO_RS12305
   MetaNetX MNXR69370

151. Lysophospholipase L2 (2-acylglycerophosphoethanolamine, n-C16:1), EC 3.1.1.5
   2-Acyl-sn-glycero-3-phosphoethanolamine (n-C16:1) + H2O => sn-Glycero-3-phosphoethanolamine + H+ + Hexadecenoate (n-C16:1)  (cytosol)
   Genes: WWO_RS10055 or WWO_RS12305
   MetaNetX MNXR94219

152. Lysophospholipase L2 (2-acylglycerophosphoethanolamine, n-C18:0), EC 3.1.1.5
   2-Acyl-sn-glycero-3-phosphoethanolamine (n-C18:0) + H2O => sn-Glycero-3-phosphoethanolamine + H+ + octadecanoate (n-C18:0)  (cytosol)
   Genes: WWO_RS10055 or WWO_RS12305
   MetaNetX MNXR69371

153. Lysophospholipase L2 (2-acylglycerophosphoethanolamine, n-C18:1), EC 3.1.1.5
   2-Acyl-sn-glycero-3-phosphoethanolamine (n-C18:1) + H2O => sn-Glycero-3-phosphoethanolamine + H+ + octadecenoate (n-C18:1)  (cytosol)
   Genes: WWO_RS12305 or WWO_RS10055
   MetaNetX MNXR94220

154. Lysophospholipase L2 (2-acylglycerophosphoglycerol, n-C12:0), EC 3.1.1.5
   2-Acyl-sn-glycero-3-phosphoglycerol (n-C12:0) + H2O => laurate + Glycerophosphoglycerol + H+  (cytosol)
   Genes: WWO_RS12305 or WWO_RS10055
   MetaNetX MNXR94221

155. Lysophospholipase L2 (2-acylglycerophosphoglycerol, n-C14:0), EC 3.1.1.5
   2-Acyl-sn-glycero-3-phosphoglycerol (n-C14:0) + H2O => Glycerophosphoglycerol + H+ + tetradecanoate (n-C14:0)  (cytosol)
   Genes: WWO_RS12305 or WWO_RS10055
   MetaNetX MNXR94222

156. Lysophospholipase L2 (2-acylglycerophosphoglycerol, n-C14:1), EC 3.1.1.5
   2-Acyl-sn-glycero-3-phosphoglycerol (n-C14:1) + H2O => Glycerophosphoglycerol + H+ + tetradecenoate (n-C14:1)  (cytosol)
   Genes: WWO_RS12305 or WWO_RS10055
   MetaNetX MNXR94223

157. Lysophospholipase L2 (2-acylglycerophosphoglycerol, n-C16:0), EC 3.1.1.5
   2-Acyl-sn-glycero-3-phosphoglycerol (n-C16:0) + H2O => Glycerophosphoglycerol + H+ + Hexadecanoate (n-C16:0)  (cytosol)
   Genes: WWO_RS12305 or WWO_RS10055
   MetaNetX MNXR94224

158. Lysophospholipase L2 (2-acylglycerophosphoglycerol, n-C16:1), EC 3.1.1.5
   2-Acyl-sn-glycero-3-phosphoglycerol (n-C16:1) + H2O => Glycerophosphoglycerol + H+ + Hexadecenoate (n-C16:1)  (cytosol)
   Genes: WWO_RS12305 or WWO_RS10055
   MetaNetX MNXR94225

159. Lysophospholipase L2 (2-acylglycerophosphoglycerol, n-C18:0), EC 3.1.1.5
   2-Acyl-sn-glycero-3-phosphoglycerol (n-C18:0) + H2O => Glycerophosphoglycerol + H+ + octadecanoate (n-C18:0)  (cytosol)
   Genes: WWO_RS12305 or WWO_RS10055
   MetaNetX MNXR94226

160. Lysophospholipase L2 (2-acylglycerophosphoglycerol, n-C18:1), EC 3.1.1.5
   2-Acyl-sn-glycero-3-phosphoglycerol (n-C18:1) + H2O => Glycerophosphoglycerol + H+ + octadecenoate (n-C18:1)  (cytosol)
   Genes: WWO_RS10055 or WWO_RS12305
   MetaNetX MNXR94227

Subsystem: Glycerophospholipid metabolism